Pentose and glucuronate interconversions in Escherichia coli 174900
Subsystem of AGORA2 Escherichia coli 174900, a genome-scale metabolic model of Escherichia coli 174900, version 2.01. It holds 29 reactions and 48 genes.

reaction | equation | compartment | EC | gene rule | PMID
2-dehydro-3-deoxy-D-pentonate aldolase | 2-Dehydro-3-deoxy-L-pentonate <=> glycolaldehyde + Pyruvate | cytosol | - | WP_001198718.1 | -
2-Dehydro-3-deoxy-D-fuconate glycolaldehyde | 2-Dehydro-3-deoxy-D-fuconate <=> (R)-lactaldehyde + Pyruvate | cytosol | - | WP_001198718.1 | -
lacaldehyde reductase (R-propane-1,2-diol forming) | H+ + (R)-lactaldehyde + NADH <=> (R)-propane-1,2-diol + NAD+ | cytosol | 1.1.1.77 | EC174900_RS16420 or WP_000013588.1 | -
arabinose-5-phosphate isomerase | D-ribulose 5-phosphate(2-) <=> D-Arabinose 5-phosphate | cytosol | 5.3.1.13 | EC174900_RS18700 or EC174900_RS16650 | -
ATP:D-arabinose 5-phosphotransferase | D-Arabinose + ATP <=> ADP + D-Arabinose 5-phosphate + H+ | cytosol | - | EC174900_RS21245 | -
altronate hydrolase | D-Altronate => 2-Dehydro-3-deoxy-D-gluconate + H2O | cytosol | 4.2.1.7 | WP_001199365.1 or EC174900_RS18155 | -
2-dehydro-3-deoxygluconokinase | 2-Dehydro-3-deoxy-D-gluconate + ATP => 2-Dehydro-3-deoxy-D-gluconate 6-phosphate + ADP + H+ | cytosol | 2.7.1.178, 2.7.1.45 | EC174900_RS20345 | -
2-deoxy-D-gluconate 3-dehydrogenase | 2-Dehydro-3-deoxy-D-gluconate + NAD+ <=> 2,5-Diketo-3-deoxy-D-gluconate + H+ + NADH | cytosol | - | EC174900_RS16645 or WP_000603508.1 | -
L-arabinose isomerase | L-arabinose <=> L-Ribulose | cytosol | 5.3.1.4 | (EC174900_RS01635 or WP_000151734.1) or (EC174900_RS12495 or EC174900_RS10105 or WP_001170690.1) | -
2-deoxy-D-gluconate 3-dehydrogenase | 2-Deoxy-D-gluconate + NAD+ <=> 3-Dehydro-2-deoxy-D-gluconate + H+ + NADH | cytosol | - | WP_000603508.1 or EC174900_RS16645 | -
D ribose aldose ketose isomerase | D-ribose <=> D-ribulose | cytosol | - | EC174900_RS08360 | -
L-Galactono-1,4-lactone:oxygen 3-oxidoreductase | L-Galactono-1,4-lactone + O2 <=> L-ascorbate + Hydrogen peroxide + H+ | cytosol | - | WP_000853969.1 | -
D-Galactono-1,4-lactone hydroxyacylhydrolase | gamma-D-Galactonolactone + H2O <=> D-Galactonate + H+ | cytosol | - | WP_000635316.1 | -
ATP:D-galacturonate 1-phosphotransferase | ATP + D-Galacturonate <=> ADP + D-Galacturonate 1-phosphate | cytosol | - | WP_001295424.1 | -
glucuronate isomerase (D-glucuronate) | D-glucuronate <=> D-Fructuronate | cytosol | 5.3.1.12 | WP_000187441.1 or EC174900_RS18160 | -
Mannonate oxidoreductase | D-Mannonate + NAD+ <=> D-Fructuronate + H+ + NADH | cytosol | 1.1.1.57 | EC174900_RS25035 or WP_000208180.1 or EC174900_RS09705 or WP_000848232.1 or WP_000527797.1 | -
glucuronate isomerase (D-galacturonate) | D-Galacturonate <=> D-Tagaturonate | cytosol | 5.3.1.12 | EC174900_RS18160 or WP_000187441.1 | -
tagaturonate reductase | D-Altronate + NAD+ <=> H+ + NADH + D-Tagaturonate | cytosol | 1.1.1.58 | WP_000854624.1 or EC174900_RS09565 | -
3-keto-L-gulonate 6-phosphate decarboxylase | 3-keto-L-gulonate-6-phosphate + H+ => CO2 + L-Xylulose 5-phosphate | cytosol | 4.1.1.85 | EC174900_RS23980 | -
L-ribulose-5-phosphate 3-epimerase | L-Ribulose 5-phosphate <=> L-Xylulose 5-phosphate | cytosol | 5.1.3.22, 5.-.-.- | 1116003.3.3808_38.peg or 1116003.3.4676_37.peg | -
D-mannonate hydrolyase | D-Mannonate => 2-Dehydro-3-deoxy-D-gluconate + H2O | cytosol | 4.2.1.8 | WP_000438591.1 or EC174900_RS25030 | -
ATP:D-ribulose-5-phosphate 1-phosphotransferase | ATP + D-ribulose 5-phosphate(2-) <=> ADP + H+ + D-Ribulose 1,5-bisphosphate | cytosol | 2.7.1.19 | WP_001275838.1 or EC174900_RS01255 | -
L-ribulose-phosphate 4-epimerase | L-Ribulose 5-phosphate <=> D-xylulose 5-phosphate(2-) | cytosol | 5.1.3.4 | EC174900_RS01630 or WP_001170810.1 or WP_000888668.1 | -
Rhamnulokinase | ATP + L-xylulose <=> ADP + H+ + L-Xylulose 1-phosphate | cytosol | 2.7.1.5 | WP_000144056.1 or EC174900_RS22370 | -
UDP-glucose 4,6-hydro-lyase (UDP-4-dehydro-6-deoxy-D-glucose-forming) | UDPglucose <=> H2O + UDP-4-dehydro-6-deoxy-D-glucose | cytosol | - | WP_000438591.1 or EC174900_RS25030 | -
UDPglucoseNAD+ oxidoreductase | H2O + 2 NAD+ + UDPglucose <=> 3 H+ + 2 NADH + UDP-D-glucuronate | cytosol | 1.1.1.22 | WP_000704853.1 or EC174900_RS12390 | -
xylose isomerase | aldehydo-D-xylose <=> D-xylulose | cytosol | 5.3.1.5 | (EC174900_RS20565 or WP_001149581.1) or (EC174900_RS23100 or WP_000790010.1) | -
3-Dehydro-L-gulonate:NAD+ 2-oxidoreductase | 3-dehydro-L-gulonate + NADP+ <=> (4R,5S)-4,5,6-trihydroxy-2,3-dioxohexanoate + H+ + NADPH | cytosol | 1.1.1.130 | EC174900_RS20620 or EC174900_RS20620 | -
2,3 dioxo-L-gulonate reductase | (4R,5S)-4,5,6-trihydroxy-2,3-dioxohexanoate + H+ + NADH => 3-dehydro-L-gulonate + NAD+ | cytosol | 1.1.1.- | EC174900_RS20620 or EC174900_RS20620 | -

Genes: WP_001198718.1, EC174900_RS20620, EC174900_RS18700, EC174900_RS16650, WP_001199365.1, EC174900_RS18155, EC174900_RS21245, EC174900_RS01635, WP_000151734.1, EC174900_RS12495, EC174900_RS10105, WP_001170690.1, EC174900_RS20345, EC174900_RS16645, WP_000603508.1, EC174900_RS08360, WP_000853969.1, WP_000635316.1, WP_001295424.1, WP_000187441.1, EC174900_RS18160, EC174900_RS23980, EC174900_RS16420, WP_000013588.1, EC174900_RS25035, WP_000208180.1, EC174900_RS09705, WP_000848232.1, WP_000527797.1, WP_000438591.1, EC174900_RS25030, WP_001275838.1, EC174900_RS01255, 1116003.3.3808_38.peg, 1116003.3.4676_37.peg, EC174900_RS01630, WP_001170810.1, WP_000888668.1, WP_000144056.1, EC174900_RS22370, WP_000854624.1, EC174900_RS09565, WP_000704853.1, EC174900_RS12390, EC174900_RS20565, WP_001149581.1, EC174900_RS23100, WP_000790010.1